SRR9206022.asm1 (Gibbons-Lab/2021_microbiome_course_data): Transport, Outer Membrane
Organism: an organism or community that the file does not name
32 reactions and 8 genes.
The model file names no subsystems; reactions are grouped by the subsystem or pathway that their identifiers have in BiGG, VMH, KEGG or MetaCyc, so a group may be only a fragment of its pathway.

reaction | equation | compartment | EC | gene rule | PMID
25DKGLCNtex: 2 5 diketo D gluconate transport via diffusion  extracellular to periplasm | 2,5-diketo-D-gluconate [extracellular space] <=> 2,5-diketo-D-gluconate [periplasm] | several | - | - | -
APCtex: Ampicilin transport  extracellular | Ampicillin [extracellular space] <=> Ampicillin [periplasm] | several | - | - | -
CARNtex: L Carnosine transport via diffusion  extracellular to periplasm | L-Carnosine [extracellular space] <=> L-Carnosine [periplasm] | several | - | - | -
CMtpp: Chloramphenicol transport via TolC system | Chloramphenicol [periplasm] + H+ [periplasm] => Chloramphenicol [extracellular space] + H+ [cytosol] | several | - | k141_599_27 or (k141_0_12 and k141_356_23) or (k141_356_23 and k141_575_34) or (k141_0_12 and k141_356_23 and k141_575_33) | -
COt_1: Co transport via diffusion (extracellular to periplasm) | Carbon monoxide [extracellular space] <=> Carbon monoxide [periplasm] | several | - | none (spontaneous) | -
DOXRBCNtpp: Doxorubicin transport via TolC system | Doxorubicin [periplasm] + H+ [periplasm] => Doxorubicin [extracellular space] + H+ [cytosol] | several | - | (k141_0_12 and k141_356_23) or (k141_356_23 and k141_575_34) | -
FE3DCITtonex: Ferric-dicitrate transport via ton system (extracellular) | Fe(III)dicitrate [extracellular space] + H+ [periplasm] => Fe(III)dicitrate [periplasm] + H+ [cytosol] | several | - | k141_117_57 | -
FEENTERtonex: Fe-enterobactin transport via ton system (extracellular) | Fe-enterobactin [extracellular space] + H+ [periplasm] => Fe-enterobactin [periplasm] + H+ [cytosol] | several | - | k141_117_67 | -
FUSAtpp: Fusidic acid transport via TolC system | Fusidic acid [periplasm] + H+ [periplasm] => Fusidic acid [extracellular space] + H+ [cytosol] | several | - | (k141_0_12 and k141_356_23) or (k141_356_23 and k141_575_34) | -
MALTHXtexi: Maltohexaose transport via diffusion (extracellular to periplasm) irreversible | Maltohexaose [extracellular space] => Maltohexaose [periplasm] | several | - | - | -
METGLCURtex: 1-O-methyl-Beta-D-glucuronate via diffusion (extracellular) | 1-O-methyl-Beta-D-glucuronate [extracellular space] <=> 1-O-methyl-Beta-D-glucuronate [periplasm] | several | - | - | -
M_Xylt1: M xylene  outer membrane porin transport | M-Xylene [extracellular space] <=> M-Xylene [periplasm] | several | - | - | -
N2tex: Nitrogen exchange, diffusion (extra-organism to periplasm) | Nitrogen [extracellular space] <=> Nitrogen [periplasm] | several | - | - | -
PHEDCAtexi: 1  Phenyldecanoic acid transport via diffusion  extracellular to periplasm | 10 Phenyldecanoic acid [extracellular space] => 10 Phenyldecanoic acid [periplasm] | several | - | - | -
PHEHPAtexi: 7 Phenylheptanoic acid transport via diffusion  extracellular to periplasm | 7 Phenylheptanoic acid [extracellular space] => 7 Phenylheptanoic acid [periplasm] | several | - | - | -
PHEHXAtexi: 6 Phenylhexanoic transport via diffusion  extracellular to periplasm | 6 Phenylhexanoic acid [extracellular space] => 6 Phenylhexanoic acid [periplasm] | several | - | - | -
PHENONAtexi: 9 Phenylnonanoic acid transport via diffusion  extracellular to periplasm | 9 Phenylnonanoic acid [extracellular space] => 9 Phenylnonanoic acid [periplasm] | several | - | - | -
PHEOCTAtexi: 8 Phenyloctanoic acid transport via diffusion  extracellular to periplasm | 8 Phenyloctanoic acid [extracellular space] => 8 Phenyloctanoic acid [periplasm] | several | - | - | -
PHEPTtexi: 5 Phenylvaleric acid transport via diffusion  extracellular to periplasm | 5 phenylvaleric acid [extracellular space] => 5 phenylvaleric acid [periplasm] | several | - | - | -
P_Xylt1: P xylene  outer membrane porin transport | P-methyltoluene [extracellular space] <=> P-methyltoluene [periplasm] | several | - | - | -
RHA120tex: R 3 Hydroxy acid transport diffusion C120  extracellular to periplasm | 3 Hydroxydodecanoic acid [periplasm] <=> 3 Hydroxydodecanoic acid [extracellular space] | several | - | - | -
RHA50tex: R 3 Hydroxy acid transport diffusion C50  extracellular to periplasm | 3 Hydroxypentanoic acid [periplasm] <=> 3 Hydroxypentanoic acid [extracellular space] | several | - | - | -
RHAP50tex: R 3 Hydroxyphenyl acid transport diffusion C50  extracellularperiplasm | 3 Hydroxy 5 phenylpentanoic acic [periplasm] <=> 3 Hydroxy 5 phenylpentanoic acic [extracellular space] | several | - | - | -
RHAP60tex: R 3 Hydroxyphenyl acid transport diffusion C60  extracellularperiplasm | 3 Hydroxy 6 phenylhexanoic acid [periplasm] <=> 3 Hydroxy 6 phenylhexanoic acid [extracellular space] | several | - | - | -
SALCHS4FEtonex: Salmochelin S4 Fe III transport via ton system extracellular | H+ [periplasm] + Salmochelin-S4-Fe-III [extracellular space] => H+ [cytosol] + Salmochelin-S4-Fe-III [periplasm] | several | - | k141_117_57 | -
TNTtex: Trinitrotoluene transport via diffusion  extracellular to periplasm  irreversible | 2 4 6 Trinitrotoluene [extracellular space] => 2 4 6 Trinitrotoluene [periplasm] | several | - | - | -
TOLtex: Toluene  outer membrane porin transport | Toluene [extracellular space] <=> Toluene [periplasm] | several | - | - | -
TTRCYCtpp: Tetracycline transport via TolC system | H+ [periplasm] + Tetracycline [periplasm] => H+ [cytosol] + Tetracycline [extracellular space] | several | - | k141_599_27 or (k141_0_12 and k141_356_23) or (k141_356_23 and k141_575_34) or (k141_0_12 and k141_356_23 and k141_575_33) | -
NOVBCNtex: Novobiocin transport via diffusion (extracellular to periplasm) | Novobiocin [extracellular space] <=> Novobiocin [periplasm] | several | - | none (spontaneous) | -
NOVBCNtpp: Novobiocin transport via TolC system | H+ [periplasm] + Novobiocin [periplasm] => H+ [cytosol] + Novobiocin [extracellular space] | several | - | (k141_0_12 and k141_356_23) or (k141_356_23 and k141_575_34) | -
PHEMEtiex: Protoheme transport irreversible out via diffusion (periplasm to extracellular) | Protoheme [periplasm] => Protoheme [extracellular space] | several | - | - | -
PHEMEtonex: Heme ton dependend transport system  extracellular to periplasm | H+ [periplasm] + Protoheme [extracellular space] => H+ [cytosol] + Protoheme [periplasm] | several | - | k141_943_323 | -